One subsystem of AGORA2 Streptococcus pneumoniae GA04216, a genome-scale metabolic model of Streptococcus pneumoniae GA04216, version 2.01: 22 reactions and 11 genes.

- (R)-2,3-Dihydroxy-3-methylbutanoate → 3-methyl-2-oxobutanoate + Water in the cytosol. dihydroxy-acid dehydratase (2,3-dihydroxy-3-methylbutanoate) (EC 4.2.1.9), encoded by 1069624.3.2036.peg.
- 3-Carboxy-3-hydroxy-4-methylpentanoate + Coenzyme A + proton ⇌ 3-methyl-2-oxobutanoate + Acetyl-CoA + Water in the cytosol. 3-methyl-2-oxobutanoate synthase (EC 2.3.3.13, 4.1.3.12), encoded by 1069624.3.1176.peg.
- 2-Oxoglutarate + L-valine ⇌ 3-methyl-2-oxobutanoate + L-glutamate in the cytosol. Valine Transaminase (EC 2.6.1.42, 2.6.1.6), encoded by 1069624.3.805_18.peg.
- 2-Oxoglutarate + L-isoleucine ⇌ 3-methyl-2-oxopentanoate + L-glutamate in the cytosol. Isoleucine Transaminase (EC 2.6.1.42), encoded by 1069624.3.805_18.peg.
- 3-methyl-2-oxopentanoate + Coenzyme A + Nicotinamide adenine dinucleotide → 2-methylbutanoyl-CoA(4-) + Carbon dioxide + Nicotinamide adenine dinucleotide - reduced in the cytosol. 2-oxoisovalerate dehydrogenase (acylating; 3-methyl-2-oxopentanoate) (EC 1.2.1.25), no gene assigned.
- 2-Oxoglutarate + L-leucine ⇌ 4-methyl-2-oxopentanoate + L-glutamate in the cytosol. Leucine Transaminase (EC 2.6.1.42, 2.6.1.6, 2.6.1.67), encoded by 1069624.3.805_18.peg.
- 4-methyl-2-oxopentanoate + Coenzyme A + Nicotinamide adenine dinucleotide ⇌ Carbon dioxide + Isovaleryl-CoA + Nicotinamide adenine dinucleotide - reduced in the cytosol. 2-oxoisovalerate dehydrogenase (acylating; 4-methyl-2-oxopentaoate) (EC 1.2.1.25), no gene assigned.
- D-erythro-3-Methylmalate + Nicotinamide adenine dinucleotide → 2-Oxobutanoate + Carbon dioxide + Nicotinamide adenine dinucleotide - reduced in the cytosol. (2R,3S)-3-methylmalate:NAD+ oxidoreductase, encoded by 1069624.3.1175.peg.
- 2-Oxobutanoate + Hydroxy ethyl Thiamin diphosphate ⇌ (S)-2-Aceto-2-hydroxybutanoate + Thiamine diphosphate in the cytosol. (S)-2-Aceto-2-hydroxybutanoate pyruvate-lyase (carboxylating) (EC 2.2.1.6), encoded by 1069624.3.416_6.peg or 1069624.3.417_7.peg.
- (S)-2-Aceto-2-hydroxybutanoate ⇌ (R)-3-Hydroxy-3-methyl-2-oxopentanoate in the cytosol. (S)-2-Aceto-2-hydroxybutanoate isomerase (EC 1.1.1.86, 5.4.99.3), encoded by CN21_RS05120.
- (R)-2,3-Dihydroxy-3-methylpentanoate + Nicotinamide adenine dinucleotide phosphate ⇌ (R)-3-Hydroxy-3-methyl-2-oxopentanoate + proton + Nicotinamide adenine dinucleotide phosphate - reduced in the cytosol. (R)-2,3-Dihydroxy-3-methylpentanoate:NADP+ oxidoreductase (EC 1.1.1.86), encoded by CN21_RS05120.
- (S)-2-Aceto-2-hydroxybutanoate + proton + Nicotinamide adenine dinucleotide phosphate - reduced ⇌ (R)-2,3-Dihydroxy-3-methylpentanoate + Nicotinamide adenine dinucleotide phosphate in the cytosol. ketol-acid reductoisomerase (2-Acetolactate) (EC 1.1.1.86), encoded by 1069624.3.418.peg.
- (R)-2,3-Dihydroxy-3-methylpentanoate → 3-methyl-2-oxopentanoate + Water in the cytosol. Dihydroxy-acid dehydratase (2,3-dihydroxy-3-methylpentanoate) (EC 4.2.1.9), encoded by 1069624.3.2036.peg.
- proton + Pyruvate + Thiamine diphosphate → Carbon dioxide + Hydroxy ethyl Thiamin diphosphate in the cytosol. pyruvatethiamin diphosphate acetaldehydetransferase (EC 2.2.1.6), encoded by CN21_RS05115 and CN21_RS05110.
- (S)-2-Acetolactate + Thiamine diphosphate ⇌ Hydroxy ethyl Thiamin diphosphate + Pyruvate in the cytosol. 2-Acetolactate pyruvate-lyase (carboxylating) (EC 2.2.1.6), encoded by 1069624.3.416_6.peg or 1069624.3.417_7.peg.
- 3-Carboxy-2-hydroxy-4-methylpentanoate + Nicotinamide adenine dinucleotide ⇌ 3-Carboxy-4-methyl-2-oxopentanoate + proton + Nicotinamide adenine dinucleotide - reduced in the cytosol. 3-isopropylmalate dehydrogenase (EC 1.1.1.85), encoded by 1069624.3.1175.peg.
- 3-Carboxy-4-methyl-2-oxopentanoate + proton → 4-methyl-2-oxopentanoate + Carbon dioxide in the cytosol. 2-Oxo-4-methyl-3-carboxypentanoate decarboxylation (EC 1.1.1.85), no gene assigned.
- 3-Carboxy-2-hydroxy-4-methylpentanoate ⇌ 2-Isopropylmaleate + Water in the cytosol. 3-isopropylmalate dehydratase (EC 4.2.1.33), encoded by 1069624.3.1173_16.peg.
- 2-Isopropylmaleate + Water ⇌ 3-Carboxy-3-hydroxy-4-methylpentanoate in the cytosol. 2-isopropylmalate hydratase (EC 4.2.1.33), encoded by 1069624.3.1173_16.peg.
- (R)-2,3-Dihydroxy-3-methylbutanoate + Nicotinamide adenine dinucleotide phosphate ⇌ (S)-2-Acetolactate + proton + Nicotinamide adenine dinucleotide phosphate - reduced in the cytosol. ketol-acid reductoisomerase (2,3-dihydroxy-3-methylbutanoate) (EC 1.1.1.86), encoded by 1069624.3.418.peg.
- (S)-2-Acetolactate ⇌ 2-Oxo-3-hydroxyisovalerate in the cytosol. (S)-2-Acetolactate isomerase (EC 5.4.99.3, 1.1.1.86), encoded by 1069624.3.418.peg.
- (R)-2,3-Dihydroxy-3-methylbutanoate + Nicotinamide adenine dinucleotide phosphate ⇌ 2-Oxo-3-hydroxyisovalerate + proton + Nicotinamide adenine dinucleotide phosphate - reduced in the cytosol. ketol-acid reductoisomerase (2,3-dihydroxy-3-methylbutanoate) (EC 1.1.1.86), encoded by 1069624.3.418.peg.

Genes: CN21_RS05120, 1069624.3.1176.peg, 1069624.3.416_6.peg, 1069624.3.417_7.peg, CN21_RS05115, CN21_RS05110, 1069624.3.418.peg, 1069624.3.2036.peg, 1069624.3.805_18.peg, 1069624.3.1175.peg, 1069624.3.1173_16.peg

Subsystem: Valine, leucine, and isoleucine metabolism